434924.5 (emmamglass/PATHGENN): Purine metabolism
Organism: Coxiella burnetii CbuK_Q154
62 reactions and 59 genes.
The model file names no subsystems; reactions are grouped by the subsystem or pathway that their identifiers have in BiGG, VMH, KEGG or MetaCyc, so a group may be only a fragment of its pathway.
Identifiers like pga:PGA1_c24800 are KEGG genes, often of other species, which seem to stand in for this genome's matching genes.

- PPi + APS -> ATP + Sulfate in the cytosol. Sulfate Adenylyltransferase (EC 2.7.7.4), encoded by pga:PGA1_c24800 or asui:ASUIS_2602 or rpe:RPE_1761 or pmob:HG718_01310 or sno:Snov_3279 or nio:NITINOP_1277 or rpd:RPD_1153 or cbc:CbuK_1554.
- ATP -> cAMP + PPi + H+ in the cytosol. Adenylate Cyclase, Nucleus (EC 4.6.1.1), encoded by rhz:RHPLAN_22740 or lfs:HFV01_24045 or bof:FQV39_14950 or ppsc:EHS13_16355 or fri:FraEuI1c_6737 or rhl:LPU83_pLPU83d0820 or cbc:CbuK_0934.
- H2O + cAMP -> AMP + H+ in the cytosol. Adenosine 3',5'-Phosphate 5'-Nucleotidohydrolase, Nucleus (EC 3.1.4.17, 3.1.4.53), encoded by cbd:CBUD_1625 or cbc:CbuK_A0035.
- GTP -> cGMP + PPi + H+ in the cytosol. Guanylate Cyclase, Nucleus (EC 4.6.1.1, 4.6.1.2), encoded by rhz:RHPLAN_22740 or lfs:HFV01_24045 or bof:FQV39_14950 or ppsc:EHS13_16355 or fri:FraEuI1c_6737 or rhl:LPU83_pLPU83d0820 or cbc:CbuK_0934.
- H2O + cGMP <-> H+ + GMP in the cytosol. Guanosine 3',5'-Cyclic Phosphate 5'-Nucleotidohydrolase, Nucleus (EC 3.1.4.17, 3.1.4.35), encoded by cbd:CBUD_1625.
- H2O + GMP <-> Guanosine + Phosphate in the cytosol. 5'-AMP nucleotidase (EC 3.1.3.5), encoded by cbd:CBUD_1318 or bana:BARAN1_0251 or cbu:CBU_1671.
- ATP + H+ + GMP <-> ADP + GDP in the cytosol. Guanylate Kinase (EC 2.7.4.8), encoded by cbu:CBU_0301.
- Guanine + H2O + H+ -> XAN + NH3 in the cytosol. Guanine Deaminase (EC 3.5.4.3), encoded by mcj:MCON_1091 or cbs:COXBURSA331_A0523.
- PRPP + XAN -> PPi + H+ + XMP in the cytosol. Xmp:Pyrophosphate Phosphoribosyltransferase (EC 2.4.2.22, 2.4.2.8), encoded by cbc:CbuK_0938 or pko:PKOR_02320.
- ATP + NH3 + XMP -> PPi + AMP + 3 H+ + GMP in the cytosol. Gmp Synthetase (EC 6.3.4.1, 6.3.5.2), encoded by cbc:CbuK_0639 or cbc:CbuK_1205.
- H2O + ATP + L-Glutamine + XMP -> PPi + AMP + L-Glutamate + 3 H+ + GMP in the cytosol. GMP synthase (EC 6.3.5.2), encoded by cbc:CbuK_0639 or cbc:CbuK_1205.
- H2O + XMP -> Xanthosine + Phosphate in the cytosol. Xanthosine 5'-Phosphate Phosphohydrolase (EC 3.1.3.5), encoded by cbd:CBUD_1318 or bana:BARAN1_0251 or cbu:CBU_1671.
- H2O + NAD + IMP <-> NADH + H+ + XMP in the cytosol. IMP dehydrogenase (EC 1.1.1.205), encoded by cbd:CBUD_1431 or cure:CUREO_0301.
- XAN + Ribose 1-phosphate -> Phosphate + Xanthosine in the cytosol. Xanthosine:Orthophosphate Ribosyltransferase (EC 2.4.2.-, 2.4.2.1), encoded by cbc:CbuK_0204.
- GDP + trdrd <-> dGDP + H2O + trdox in the cytosol. 2'-Deoxyguanosine 5'-diphosphate:oxidized-thioredoxin (EC 1.17.4.1), encoded by cbc:CbuK_1781 or cbd:CBUD_0436.
- ATP + dGDP <-> ADP + dGTP in the cytosol. Dgdp Phosphotransferase (EC 2.7.4.6), encoded by cbc:CbuK_1117.
- dGTP + H2O -> dGMP + PPi + 2 H+ in the cytosol. 2'-Deoxyguanosine 5'-triphosphate diphosphohydrolase (EC 3.6.1.-, 3.6.1.19), encoded by cbu:CBU_0043 or cst:CLOST_0588.
- H2O + dGMP -> Deoxyguanosine + Phosphate in the cytosol. 2'-Deoxyguanosine 5'-monophosphate phosphohydrolase (EC 3.1.3.5), encoded by cbd:CBUD_1318 or bana:BARAN1_0251 or cbu:CBU_1671.
- ATP + H+ + dGMP <-> ADP + dGDP in the cytosol. Dgmp Phosphotransferase (EC 2.7.4.12, 2.7.4.8), encoded by cbu:CBU_0301.
- Phosphoenolpyruvate + H+ + dGDP <-> Pyruvate + dGTP in the cytosol. dATP:pyruvate O2-phosphotransferase (EC 2.7.1.40), encoded by cbc:CbuK_0075.
- GDP + Phosphoenolpyruvate + H+ <-> Pyruvate + GTP in the cytosol. GTP:pyruvate 2-O-phosphotransferase (EC 2.7.1.40), encoded by cbc:CbuK_0075.
- Phosphoenolpyruvate + H+ + dADP <-> Pyruvate + dATP in the cytosol. dATP:pyruvate 2-O-phosphotransferase (EC 2.7.1.40), encoded by cbc:CbuK_0075.
- ATP + dADP <-> ADP + dATP in the cytosol. Dadp Phosphotransferase (EC 2.7.4.6), encoded by cbc:CbuK_1117.
- ADP + trdrd <-> dADP + H2O + trdox in the cytosol. 2'-Deoxyadenosine 5'-diphosphate:oxidized-thioredoxin (EC 1.17.4.1), encoded by cbc:CbuK_1781 or cbd:CBUD_0436.
- dAMP + ATP + H+ <-> ADP + dADP in the cytosol. Atp:Damp Phosphotransferase (EC 2.7.4.11, 2.7.4.3), encoded by cbu:CBU_0454.
- XTP + H2O -> XMP + PPi + 2 H+ in the cytosol. XTP pyrophosphohydrolase (EC 3.6.1.-, 3.6.1.19, 3.6.1.66), encoded by cbu:CBU_0043 or cst:CLOST_0588.
- H2O + GTP -> GMP + PPi + 2 H+ in the cytosol. GTP diphosphohydrolase (diphosphate-forming) (EC 3.6.1.19, 3.6.1.8), encoded by cbu:CBU_0043 or cst:CLOST_0588.
- ATP + GTP <-> AMP + 2 H+ + Guanosine 5'-triphosphate,3'-diphosphate in the cytosol. Gtp Diphosphokinase (EC 2.7.6.5), encoded by cbc:CbuK_0500 or cbc:CbuK_1234.
- Guanosine 5'-triphosphate,3'-diphosphate + H2O -> Guanosine 3',5'-bis(diphosphate) + Phosphate + H+ in the cytosol. Guanosine-5'-Triphosphate,3'-Diphosphate Pyrophosphatase (EC 3.6.1.11, 3.6.1.40), encoded by tid:Thein_0147 or cthi:THC_1650.
- H2O + Guanosine 3',5'-bis(diphosphate) -> PPi + GDP in the cytosol. Guanosine-3',5'-bis(diphosphate) 3'-pyrophosphohydrolase (EC 3.1.7.2), encoded by cbc:CbuK_0500.
- ATP + AMP + H+ <-> 2 ADP in the cytosol. Adenylokinase (EC 2.7.4.3), encoded by cbu:CBU_0454.
- H2O + AMP -> Adenosine + Phosphate in the cytosol. 5'-Nucleotidase (EC 3.1.3.5), encoded by cbd:CBUD_1318 or bana:BARAN1_0251 or cbu:CBU_1671.
- H2O + dAMP -> Deoxyadenosine + Phosphate in the cytosol. 2'-Deoxyadenosine 5'-monophosphate phosphohydrolase (EC 3.1.3.5), encoded by cbd:CBUD_1318 or bana:BARAN1_0251 or cbu:CBU_1671.
- 5'-Phosphoribosyl-4-carboxy-5-aminoimidazole + ATP + L-Aspartate -> ADP + Phosphate + 2 H+ + SAICAR in the cytosol. Phosphoribosylaminoimidazole-Succinocarboxamide Synthetase (EC 6.3.2.6), encoded by cbc:CbuK_1080.
- SAICAR <-> Fumarate + AICAR in the cytosol. 6-N-(1,2-Dicarboxyethyl)Amp Amp-Lyase (EC 4.3.2.2), encoded by cbd:CBUD_0889.
- Adenylosuccinate <-> AMP + Fumarate in the cytosol. 6-N-(1,2-dicarboxyethyl)AMP AMP-lyase (EC 4.3.2.2), encoded by cbd:CBUD_0889.
- 10-Formyltetrahydrofolate + AICAR <-> FAICAR + Tetrahydrofolate in the cytosol. 10-Formyltetrahydrofolate:5'-phosphoribosyl-5-amino-4- (EC 2.1.2.3), encoded by cbc:CbuK_0532.
- 10-Formyltetrahydrofolate + GAR <-> H+ + Tetrahydrofolate + N-Formyl-GAR in the cytosol. Phosphoribosylglycinamide Formyltransferase (EC 2.1.2.2), encoded by cbu:CBU_1737.
- H2O + ATP + L-Glutamine + N-Formyl-GAR -> 5'-Phosphoribosylformylglycinamidine + ADP + Phosphate + L-Glutamate + H+ in the cytosol. Phosphoribosylformylglycinamidine Synthase (EC 6.3.5.3), encoded by cbc:CbuK_1624 or hco:LOKO_01542.
- ATP + 5'-Phosphoribosylformylglycinamidine <-> AIR + ADP + Phosphate + H+ in the cytosol. Phosphoribosylformylglycinamidine Cyclo-Ligase (EC 6.3.3.1), encoded by cbc:CbuK_0271.
- FAICAR -> H2O + IMP in the cytosol. IMP 1,2-hydrolase (decyclizing) (EC 2.1.2.3, 3.5.4.10), encoded by cbc:CbuK_0532.
- H2O + IMP <-> Inosine + Phosphate in the cytosol. 5'-AMP nucleotidase (EC 3.1.3.5, 3.1.3.99), encoded by cbd:CBUD_1318 or bana:BARAN1_0251 or cbu:CBU_1671.
- GTP + L-Aspartate + IMP -> Phosphate + GDP + 2 H+ + Adenylosuccinate in the cytosol. ADENYLOSUCCINATE-SYNTHASE-RXN (EC 6.3.4.4), encoded by cbg:CbuG_1009.
- ADPribose + H2O -> AMP + 2 H+ + ribose-5-phosphate in the cytosol. Adp-Ribose Pyrophosphatase (EC 3.6.1.-, 3.6.1.13, 3.6.1.21), encoded by cbd:CBUD_1467.
- H2O + ATP -> ADP + Phosphate + H+ in the cytosol. 3.6.4.9-RXN (EC 3.6.1.15, 3.6.1.3, 3.6.1.5), encoded by cbd:CBUD_0477.
- HYXN + PRPP -> PPi + H+ + IMP in the cytosol. Hypoxanthine Phosphoribosyltransferase (EC 2.4.2.8), encoded by cbc:CbuK_0938 or pko:PKOR_02320.
- Adenine + PRPP -> PPi + AMP + H+ in the cytosol. ADENPRIBOSYLTRAN-RXN (EC 2.4.2.7, 2.4.2.8), encoded by cbc:CbuK_0938 or syf:Synpcc7942_2454 or pko:PKOR_02320.
- PRPP + Guanine -> PPi + H+ + GMP in the cytosol. Diphosphate 5-Phospho-Alpha-D-Ribosyltransferase (EC 2.4.2.22, 2.4.2.7, 2.4.2.8), encoded by cbc:CbuK_0938 or syf:Synpcc7942_2454 or pko:PKOR_02320.
- H2O + L-Glutamine + PRPP -> 5-Phosphoribosylamine + PPi + L-Glutamate + H+ in the cytosol. Glutamine Ribosylpyrophosphate 5-Phosphate Amidotransferase (EC 2.4.2.14), encoded by tsa:AciPR4_3811 or cbc:CbuK_0762.
- ATP + Glycine + 5-Phosphoribosylamine -> ADP + Phosphate + H+ + GAR in the cytosol. Phosphoribosylglycinamide Synthetase (EC 6.3.4.13), encoded by cbc:CbuK_0524.
- ATP + APS -> Sulfate + H+ + AppppA in the cytosol. APS:ATP adenylyltransferase (EC 2.7.7.53), encoded by pho:PH1001.
- AppppA + H2O <-> 2 ADP in the cytosol. Bis(5'-Nucleosyl)-Tetraphosphatase (Symmetrical) (EC 3.6.1.41), encoded by dia:Dtpsy_1064 or cbc:CbuK_2037.
- ATP + ADP -> Phosphate + H+ + AppppA in the cytosol. ADP:ATP adenylyltransferase (EC 2.7.7.53), encoded by pho:PH1001.
- ATP + IDP <-> ADP + ITP in the cytosol. ATP:IDP phosphotransferase (EC 2.7.4.6), encoded by cbc:CbuK_1117.
- ITP + H2O -> IMP + PPi + 2 H+ in the cytosol. Inosine 5'-triphosphate pyrophosphohydrolase (EC 3.6.1.-, 3.6.1.19, 3.6.1.8), encoded by cbu:CBU_0043 or cst:CLOST_0588.
- ->. ATP:ADP phosphatransferase, encoded by cbc:CbuK_1117. Closed in the default model.
- ATP + GDP <-> ADP + GTP in the cytosol. Gdp Phosphotransferase (EC 2.7.4.6), encoded by cbc:CbuK_1117.
- dIDP + ATP <-> dITP + ADP in the cytosol. Atp:Didp Phosphotransferase (EC 2.7.4.6), encoded by cbc:CbuK_1117.
- dITP + H2O -> dIMP + PPi + 2 H+ in the cytosol. 2'-Deoxyinosine-5'-triphosphate pyrophosphohydrolase (EC 3.6.1.-, 3.6.1.19), encoded by cbu:CBU_0043 or cst:CLOST_0588.
- ATP + APS <-> ADP + 3-phosphoadenylylsulfate + H+ in the cytosol. Adenylylsulfate Kinase (EC 2.7.1.25), encoded by rpe:RPE_1761 or pmob:HG718_01310 or sno:Snov_3279 or nio:NITINOP_1277 or rpd:RPD_1153.
- 5-Amino-4-imidazolecarboxyamide + PRPP -> AICAR + PPi + H+ in the cytosol. 1-(5'-Phosphoribosyl)-5-Amino-4-Imidazolecarboxamide:Pyrophosphate Phosphoribosyltransferase (EC 2.4.2.7), encoded by syf:Synpcc7942_2454.
- 5'-Phosphoribosyl-4-carboxy-5-aminoimidazole -> 5-phosphoribosyl-5-carboxyaminoimidazole + H+ in the cytosol. 5-carboxyamino-1-(5-phospho-D-ribosyl)imidazole carboxymutase (EC 5.4.99.18), encoded by cbu:CBU_2002.